Transport in Gordonia terrae 3612
Subsystem of EMBL GEMs Gordonia terrae 3612, a genome-scale metabolic model of Gordonia terrae 3612. It holds 91 reactions and 74 genes.
The model file names no subsystems; reactions are grouped by the subsystem or pathway that their identifiers have in BiGG, VMH, KEGG or MetaCyc, so a group may be only a fragment of its pathway.

1. 2 Phosphoglycolate transport inout via proton symport
   H+ [extracellular space] + 2-Phosphoglycolate [extracellular space] <=> 2-Phosphoglycolate [cytosol] + H+ [cytosol]

2. 4-hydroxy-L-threonine transport
   4-Hydroxy-L-threonine [extracellular space] <=> 4-Hydroxy-L-threonine [periplasm]

3. 5 Methylthio D ribose transport inout via proton symport
   5-Methylthio-D-ribose [extracellular space] + H+ [extracellular space] <=> 5-Methylthio-D-ribose [cytosol] + H+ [cytosol]

4. L arabinitol transport via passive diffusion
   L Arabinitol [extracellular space] <=> L Arabinitol [cytosol]

5. ACYSBMNt
   Acetyl-cystine-bimane [cytosol] <=> Acetyl-cystine-bimane [extracellular space]

6. Adenosine transport in via proton symport
   Adenosine [extracellular space] + H+ [extracellular space] => Adenosine [cytosol] + H+ [cytosol]
   Genes: BCM27_RS00680 [WP_033206535_1]

7. L-arabinose transport via proton symport
   L-Arabinose [extracellular space] + H+ [extracellular space] <=> L-Arabinose [cytosol] + H+ [cytosol]
   Genes: BCM27_RS14820 [WP_004019887_1]

8. BMNt
   Bimane [cytosol] <=> Bimane [extracellular space]

9. R R  butanediol transport
   R R 2 3 Butanediol [cytosol] <=> R R 2 3 Butanediol [extracellular space]

10. Butanesulfonate transport via ABC system
   ATP [cytosol] + H2O [cytosol] + Butanesulfonate [extracellular space] => ADP [cytosol] + H+ [cytosol] + Phosphate [cytosol] + Butanesulfonate [cytosol]
   Genes: BCM27_RS21220 [WP_004021293_1] and BCM27_RS17470 [WP_004022576_1] and BCM27_RS19995 [WP_004022600_1]

11. Cadmium transport out via ABC system, EC 3.6.3.46
   ATP [cytosol] + Cadmium [cytosol] + H2O [cytosol] => ADP [cytosol] + H+ [cytosol] + Phosphate [cytosol] + Cadmium [extracellular space]
   Genes: BCM27_RS09060 [WP_004021708_1] or BCM27_RS24630 [WP_051987076_1]

12. Cadminum transport out via antiport
   Cadmium [cytosol] + H+ [extracellular space] + Potassium [extracellular space] => H+ [cytosol] + Potassium [cytosol] + Cadmium [extracellular space]
   Genes: BCM27_RS20940 [WP_033206121_1]

13. Oligo-cellulose (6) transport via ABC system
   ATP [cytosol] + H2O [cytosol] + Cellulose (n=6 repeating units) [extracellular space] => ADP [cytosol] + H+ [cytosol] + Phosphate [cytosol] + Cellulose (n=6 repeating units) [cytosol]

14. Cellobiose transport via PEP:Pyr PTS
   Phosphoenolpyruvate [cytosol] + Cellobiose [extracellular space] => Pyruvate [periplasm] + 6pgg c [cytosol]

15. Choline sulfate transport in via ABC system
   ATP [cytosol] + H2O [cytosol] + Choline sulfate [extracellular space] => ADP [cytosol] + H+ [cytosol] + Phosphate [cytosol] + Choline sulfate [cytosol]

16. Citrate transport in via Mg complex
   Citrate [extracellular space] + H+ [extracellular space] + Magnesium [extracellular space] => Citrate [cytosol] + H+ [cytosol] + Magnesium [cytosol]
   Genes: BCM27_RS24580 [WP_081487004_1]

17. Citrate transport in via Mn complex
   Citrate [extracellular space] + H+ [extracellular space] + Mn2+ [extracellular space] => Citrate [cytosol] + H+ [cytosol] + Mn2+ [cytosol]
   Genes: BCM27_RS24580 [WP_081487004_1]

18. Citrate transport in via Ni complex
   Citrate [extracellular space] + H+ [extracellular space] + Nickel [extracellular space] => Citrate [cytosol] + H+ [cytosol] + Nickel [cytosol]
   Genes: BCM27_RS24580 [WP_081487004_1]

19. Cytosine transport in via proton symport
   Cytosine [extracellular space] + H+ [extracellular space] => Cytosine [cytosol] + H+ [cytosol]
   Genes: BCM27_RS22830 [WP_004019779_1] or BCM27_RS00680 [WP_033206535_1]

20. D-alanine transport via proton symport
   D-Alanine [extracellular space] + H+ [extracellular space] <=> D-Alanine [cytosol] + H+ [cytosol]
   Genes: BCM27_RS07580 [WP_004020033_1]

21. Ethanolamine transport inout via proton symport
   Ethanolamine [extracellular space] + H+ [extracellular space] => Ethanolamine [cytosol] + H+ [cytosol]
   Genes: eat [WP_004021838_1]

22. Ethanesulfonate transport via ABC system
   ATP [cytosol] + H2O [cytosol] + Ethanesulfonate [extracellular space] => ADP [cytosol] + H+ [cytosol] + Phosphate [cytosol] + Ethanesulfonate [cytosol]
   Genes: BCM27_RS21220 [WP_004021293_1] and BCM27_RS17470 [WP_004022576_1] and BCM27_RS19995 [WP_004022600_1]

23. Iron (II) transport via ABC system
   ATP [cytosol] + H2O [cytosol] + Fe2+ [extracellular space] => ADP [cytosol] + Fe2+ [cytosol] + H+ [cytosol] + Phosphate [cytosol]
   Genes: obgE [WP_004019627_1] or (BCM27_RS20535 [WP_004020834_1] and BCM27_RS20540 [WP_033205063_1])

24. Iron (III) transport via ABC system, EC 3.6.3.30
   ATP [cytosol] + H2O [cytosol] + Fe3+ [extracellular space] => ADP [cytosol] + Fe3+ [cytosol] + H+ [cytosol] + Phosphate [cytosol]
   Genes: BCM27_RS20535 [WP_004020834_1] and BCM27_RS20540 [WP_033205063_1]

25. Folate transport via proton simport
   H+ [extracellular space] + Folate [extracellular space] <=> H+ [cytosol] + Folate [cytosol]

26. Formate transport in via proton symport
   Formate [extracellular space] + H+ [extracellular space] => Formate [cytosol] + H+ [cytosol]
   Genes: BCM27_RS17305 [WP_004022543_1]

27. D-fructose transport via PEP:Pyr PTS
   Phosphoenolpyruvate [cytosol] + D-Fructose [extracellular space] => D-Fructose 1-phosphate [cytosol] + Pyruvate [cytosol]
   Genes: BCM27_RS11435 [WP_004019389_1] or (BCM27_RS11435 [WP_004019389_1] and BCM27_RS11450 [WP_004019392_1])

28. D-fructose transport in via proton symport (periplasm)
   D-Fructose [periplasm] + H+ [periplasm] => D-Fructose [cytosol] + H+ [cytosol]
   Genes: BCM27_RS13280 [WP_064570301_1]

29. Fumarate reversible transport via symport
   Fumarate [extracellular space] + H+ [extracellular space] <=> Fumarate [cytosol] + H+ [cytosol]
   Genes: BCM27_RS10530 [WP_004019596_1]

30. D galactose transport in via proton symport
   D-Galactose [extracellular space] + H+ [extracellular space] => D-Galactose [cytosol] + H+ [cytosol]
   Genes: BCM27_RS14820 [WP_004019887_1] or BCM27_RS24705 [WP_004021085_1]

31. D-galacturonate transport via proton symport, reversible
   D-Galacturonate [extracellular space] + H+ [extracellular space] <=> D-Galacturonate [cytosol] + H+ [cytosol]
   Genes: BCM27_RS07955 [WP_004021905_1] or BCM27_RS09505 [WP_004572207_1]

32. D-glucose transport via ABC system, EC 3.6.3.17
   ATP [cytosol] + H2O [cytosol] + D-Glucose [extracellular space] => ADP [cytosol] + D-Glucose [cytosol] + H+ [cytosol] + Phosphate [cytosol]
   Genes: BCM27_RS09730 [WP_004020323_1] and BCM27_RS09735 [WP_004020325_1] and BCM27_RS09740 [WP_004020327_1]

33. D-glucuronate transport via proton symport, reversible
   D-Glucuronate [extracellular space] + H+ [extracellular space] <=> D-Glucuronate [cytosol] + H+ [cytosol]
   Genes: BCM27_RS07955 [WP_004021905_1] or BCM27_RS09505 [WP_004572207_1]

34. L-glutamine transport via ABC system, EC 3.6.3.21
   ATP [cytosol] + H2O [cytosol] + L-Glutamine [extracellular space] => ADP [cytosol] + L-Glutamine [cytosol] + H+ [cytosol] + Phosphate [cytosol]
   Genes: WP_004019762.1 and BCM27_RS20975 [WP_004021342_1] and WP_004022868.1 and BCM27_RS11375 [WP_068884376_1]

35. L-glutamate transport via ABC system, EC 3.6.3.21
   ATP [cytosol] + H2O [cytosol] + L-Glutamate [extracellular space] => ADP [cytosol] + L-Glutamate [cytosol] + H+ [cytosol] + Phosphate [cytosol]
   Genes: BCM27_RS14595 [WP_004018879_1] and WP_033205873.1

36. Glucan transport via ATP transporter
   ATP [cytosol] + H2O [cytosol] + Beta-1,3/1,4-glucan (Barley, n=6, Glc beta1->3,4 Glc) [extracellular space] => ADP [cytosol] + H+ [cytosol] + Phosphate [cytosol] + Beta-1,3/1,4-glucan (Barley, n=6, Glc beta1->3,4 Glc) [cytosol]

37. Glucan transport via ATP transporter
   ATP [cytosol] + H2O [cytosol] + Beta-1,3/1,4-glucan (Barley, n=4, Glc beta1->3,4 Glc) [extracellular space] => ADP [cytosol] + H+ [cytosol] + Phosphate [cytosol] + Beta-1,3/1,4-glucan (Barley, n=4, Glc beta1->3,4 Glc) [cytosol]

38. Glycine betaine transport via proton symport, reversible
   Glycine betaine [extracellular space] + H+ [extracellular space] <=> Glycine betaine [cytosol] + H+ [cytosol]
   Genes: WP_033203807.1

39. Sn-Glycerol 3-phosphate transport via ABC system, EC 3.6.3.20
   ATP [cytosol] + H2O [cytosol] + Glycerol 3-phosphate [extracellular space] => ADP [cytosol] + Glycerol 3-phosphate [cytosol] + H+ [cytosol] + Phosphate [cytosol]
   Genes: BCM27_RS18695 [WP_004023552_1] and BCM27_RS18700 [WP_004023553_1] and BCM27_RS18710 [WP_004023555_1] and BCM27_RS18705 [WP_033205164_1]

40. Hexanesulfonate transport via ABC system
   ATP [cytosol] + H2O [cytosol] + Hexanesulfonate [extracellular space] => ADP [cytosol] + H+ [cytosol] + Phosphate [cytosol] + Hexanesulfonate [cytosol]
   Genes: BCM27_RS21220 [WP_004021293_1] and BCM27_RS17470 [WP_004022576_1] and BCM27_RS19995 [WP_004022600_1]

41. Isocitrate transport in via Mg complex
   H+ [extracellular space] + Magnesium [extracellular space] + Isocitrate [extracellular space] => H+ [cytosol] + Isocitrate [cytosol] + Magnesium [cytosol]
   Genes: BCM27_RS24580 [WP_081487004_1]

42. Indoleacetaldehyde transport  extracellular
   Indole 3 acetaldehyde [cytosol] <=> Indole 3 acetaldehyde [extracellular space]

43. Inosine transport in via proton symport
   H+ [extracellular space] + Inosine [extracellular space] => H+ [cytosol] + Inosine [cytosol]
   Genes: BCM27_RS00680 [WP_033206535_1]

44. Inositol transport in via proton symport
   H+ [extracellular space] + Myo-Inositol [extracellular space] <=> H+ [cytosol] + Myo-Inositol [cytosol]
   Genes: BCM27_RS08450 [WP_004020296_1]

45. Isethionate transport via ABC system
   ATP [cytosol] + H2O [cytosol] + Isethionate [extracellular space] => ADP [cytosol] + H+ [cytosol] + Phosphate [cytosol] + Isethionate [cytosol]
   Genes: BCM27_RS21220 [WP_004021293_1] and BCM27_RS17470 [WP_004022576_1] and BCM27_RS19995 [WP_004022600_1]

46. Potassium ABC transporter, EC 3.6.3.12
   ATP [cytosol] + H2O [cytosol] + Potassium [extracellular space] => ADP [cytosol] + H+ [cytosol] + Potassium [cytosol] + Phosphate [cytosol]
   Genes: kdpA [WP_004021311_1] and kdpB [WP_004021312_1] and BCM27_RS21120 [WP_004021313_1]

47. Potassium transport via uniport (facilitated diffusion)
   Potassium [extracellular space] => Potassium [cytosol]
   Genes: BCM27_RS18080 [WP_004023427_1]

48. L-leucine transport in via sodium symport
   L-Leucine [periplasm] + Sodium [periplasm] <=> L-Leucine [cytosol] + Sodium [cytosol]

49. Laminoribiose transport via ABC-transporter
   ATP [cytosol] + H2O [cytosol] + Laminaribiose [extracellular space] => ADP [cytosol] + H+ [cytosol] + Phosphate [cytosol] + Laminaribiose [cytosol]

50. L lysine transport out via proton antiport reversible
   L-Lysine [cytosol] + H+ [extracellular space] => H+ [cytosol] + L-Lysine [extracellular space]
   Genes: WP_004020706.1

51. L malate reversible transport via proton symport
   H+ [extracellular space] + L-Malate [extracellular space] <=> H+ [cytosol] + L-Malate [cytosol]
   Genes: BCM27_RS10530 [WP_004019596_1]

52. Namalate symporter
   L-Malate [extracellular space] + Sodium [extracellular space] => L-Malate [cytosol] + Sodium [cytosol]
   Genes: BCM27_RS14670 [WP_004018896_1]

53. Maltose transport via ABC system, EC 3.6.3.19
   ATP [cytosol] + H2O [cytosol] + Maltose [extracellular space] => ADP [cytosol] + H+ [cytosol] + Maltose [cytosol] + Phosphate [cytosol]
   Genes: BCM27_RS09730 [WP_004020323_1] and BCM27_RS09735 [WP_004020325_1] and BCM27_RS09740 [WP_004020327_1]

54. MALTHPabc
   ATP [cytosol] + H2O [cytosol] + Maltoheptaose [extracellular space] => ADP [cytosol] + H+ [cytosol] + Maltoheptaose [cytosol] + Phosphate [cytosol]
   Genes: BCM27_RS09730 [WP_004020323_1] and BCM27_RS09735 [WP_004020325_1] and BCM27_RS09740 [WP_004020327_1]

55. L-methionine transport via ABC system
   ATP [cytosol] + H2O [cytosol] + L-Methionine [extracellular space] => ADP [cytosol] + H+ [cytosol] + L-Methionine [cytosol] + Phosphate [cytosol]
   Genes: BCM27_RS08340 [WP_004020270_1] and BCM27_RS08345 [WP_004020271_1] and ftsE [WP_004023696_1]

56. Magnesium transport in/out via permease (no H+)
   Magnesium [extracellular space] => Magnesium [cytosol]
   Genes: BCM27_RS01895 [WP_004021800_1] or BCM27_RS09780 [WP_033205442_1] or BCM27_RS09715 [WP_033205450_1]

57. Molybdate transport via ABC system, EC 3.6.3.29
   ATP [cytosol] + H2O [cytosol] + Molybdate [extracellular space] => ADP [cytosol] + H+ [cytosol] + Molybdate [cytosol] + Phosphate [cytosol]

58. Methanesulfonate transport via ABC system
   ATP [cytosol] + H2O [cytosol] + Methanesulfonate [extracellular space] => ADP [cytosol] + H+ [cytosol] + Methanesulfonate [cytosol] + Phosphate [cytosol]
   Genes: BCM27_RS21220 [WP_004021293_1] and BCM27_RS17470 [WP_004022576_1] and BCM27_RS19995 [WP_004022600_1]

59. Sodium proton antiporter (H:NA is 2)
   Sodium [cytosol] + 2 H+ [extracellular space] => 2 H+ [cytosol] + Sodium [extracellular space]
   Genes: nhaA [WP_004020034_1]

60. Nitrate transport in via nitrite antiport
   Nitrite [cytosol] + Nitrate [extracellular space] => Nitrate [cytosol] + Nitrite [extracellular space]
   Genes: BCM27_RS18820 [WP_004023578_1]

61. O-antigen unit (O5) translocase
   H+ [periplasm] + Undecaprenyl diphosphate galactose-rhamnose-mannose-abequose-acetyl [cytosol] => H+ [cytosol] + Undecaprenyl diphosphate galactose-rhamnose-mannose-abequose-acetyl [periplasm]

62. O-antigen unit (O5) translocase
   Undecaprenyl diphosphate galactose-rhamnose-mannose-abequose-acetyl [periplasm] => Undecaprenyl diphosphate galactose-rhamnose-mannose-abequose-acetyl [extracellular space]

63. Phosphate transport via ABC system, EC 3.6.3.27
   ATP [cytosol] + H2O [cytosol] + Phosphate [extracellular space] => ADP [cytosol] + H+ [cytosol] + 2 Phosphate [cytosol]
   Genes: pstB [WP_004022008_1]

64. D-ribose transport via ABC system, EC 3.6.3.17
   ATP [cytosol] + H2O [cytosol] + D-Ribose [extracellular space] => ADP [cytosol] + H+ [cytosol] + Phosphate [cytosol] + D-Ribose [cytosol]
   Genes: BCM27_RS09730 [WP_004020323_1] and BCM27_RS09735 [WP_004020325_1] and BCM27_RS09740 [WP_004020327_1]

65. L-serine transport via ABC system (periplasm)
   ATP [cytosol] + H2O [cytosol] + L-Serine [periplasm] => ADP [cytosol] + H+ [cytosol] + Phosphate [cytosol] + L-Serine [cytosol]
   Genes: BCM27_RS14620 [WP_004018884_1] and BCM27_RS14625 [WP_004018885_1] and BCM27_RS14630 [WP_004018886_1] and BCM27_RS14635 [WP_004018887_1] and BCM27_RS14640 [WP_033205878_1]

66. SKMt2
   H+ [extracellular space] + Shikimate [extracellular space] <=> H+ [cytosol] + Shikimate [cytosol]
   Genes: BCM27_RS02465 [WP_004021617_1]

67. Sulfate transport in via proton symport
   H+ [extracellular space] + Sulfate [extracellular space] => H+ [cytosol] + Sulfate [cytosol]
   Genes: BCM27_RS07130 [WP_004020130_1]

68. Spermidine transport in via proton symport
   H+ [periplasm] + Spermidine [periplasm] => H+ [cytosol] + Spermidine [cytosol]

69. Sulfur diffusion
   Sulfur [extracellular space] <=> Sulfur [cytosol]
   Genes: none (spontaneous)

70. Sulfoacetate transport via ABC system
   ATP [cytosol] + H2O [cytosol] + Sulfoacetate [extracellular space] => ADP [cytosol] + H+ [cytosol] + Phosphate [cytosol] + Sulfoacetate [cytosol]
   Genes: BCM27_RS21220 [WP_004021293_1] and BCM27_RS17470 [WP_004022576_1] and BCM27_RS19995 [WP_004022600_1]

71. Sulfate transport via ABC system, EC 3.6.3.25
   ATP [cytosol] + H2O [cytosol] + Sulfate [extracellular space] => ADP [cytosol] + H+ [cytosol] + Phosphate [cytosol] + Sulfate [cytosol]
   Genes: BCM27_RS02015 [WP_004021778_1]

72. Taurine transport via ABC system, EC 3.6.3.36
   ATP [cytosol] + H2O [cytosol] + Taurine [extracellular space] => ADP [cytosol] + H+ [cytosol] + Phosphate [cytosol] + Taurine [cytosol]
   Genes: (BCM27_RS07385 [WP_004020074_1] and WP_033203690.1 and BCM27_RS07380 [WP_033203691_1]) or (BCM27_RS21220 [WP_004021293_1] and BCM27_RS17470 [WP_004022576_1] and BCM27_RS19995 [WP_004022600_1])

73. L threonine reversible transport via proton symport
   H+ [extracellular space] + L-Threonine [extracellular space] <=> H+ [cytosol] + L-Threonine [cytosol]
   Genes: WP_081487037.1

74. Trehalose  transport via ABC system
   ATP [cytosol] + H2O [cytosol] + Trehalose [extracellular space] => ADP [cytosol] + H+ [cytosol] + Phosphate [cytosol] + Trehalose [cytosol]
   Genes: BCM27_RS09730 [WP_004020323_1] and BCM27_RS09735 [WP_004020325_1] and BCM27_RS09740 [WP_004020327_1]

75. Trehalose transport via PEP:Pyr PTS, EC 2.7.1.69
   Phosphoenolpyruvate [cytosol] + Trehalose [extracellular space] => Pyruvate [cytosol] + Alpha,alpha'-Trehalose 6-phosphate [cytosol]

76. Thiosulfate transport via ABC system, EC 3.6.3.25
   ATP [cytosol] + H2O [cytosol] + Thiosulfate [extracellular space] => ADP [cytosol] + H+ [cytosol] + Phosphate [cytosol] + Thiosulfate [cytosol]
   Genes: BCM27_RS02015 [WP_004021778_1]

77. Uracil transport in via proton symport
   H+ [extracellular space] + Uracil [extracellular space] => H+ [cytosol] + Uracil [cytosol]
   Genes: BCM27_RS10420 [WP_004019573_1] or BCM27_RS06605 [WP_004020243_1]

78. Urate permease
   H+ [extracellular space] + Urate [extracellular space] <=> H+ [cytosol] + Urate [cytosol]
   Genes: BCM27_RS18415 [WP_033205169_1]

79. Xanthine transport in via proton symport
   H+ [extracellular space] + Xanthine [extracellular space] => H+ [cytosol] + Xanthine [cytosol]
   Genes: BCM27_RS18415 [WP_033205169_1]

80. Xylotriose ABC transport
   ATP [cytosol] + H2O [cytosol] + Xylotriose [extracellular space] => ADP [cytosol] + H+ [cytosol] + Phosphate [cytosol] + Xylotriose [cytosol]

81. D-xylose transport via ABC system
   ATP [cytosol] + H2O [cytosol] + D-Xylose [extracellular space] => ADP [cytosol] + H+ [cytosol] + Phosphate [cytosol] + D-Xylose [cytosol]
   Genes: BCM27_RS09730 [WP_004020323_1] and BCM27_RS09735 [WP_004020325_1] and BCM27_RS09740 [WP_004020327_1]

82. Xylobiose ABC transport
   ATP [cytosol] + H2O [cytosol] + Xylobiose [extracellular space] => ADP [cytosol] + H+ [cytosol] + Phosphate [cytosol] + Xylobiose [cytosol]

83. D-xylose transport in via proton symport
   H+ [extracellular space] + D-Xylose [extracellular space] => H+ [cytosol] + D-Xylose [cytosol]
   Genes: BCM27_RS14820 [WP_004019887_1] or BCM27_RS05080 [WP_004023120_1]

84. Calcium efflux  via ABC system, EC 3.6.3, 3.6.3.8
   ATP [cytosol] + Calcium [cytosol] + H2O [cytosol] => ADP [cytosol] + H+ [cytosol] + Phosphate [cytosol] + Calcium [extracellular space]
   Genes: BCM27_RS09335 [WP_004021653_1]

85. Citrate transport in via Ca complex
   Calcium [extracellular space] + Citrate [extracellular space] + H+ [extracellular space] => Calcium [cytosol] + Citrate [cytosol] + H+ [cytosol]
   Genes: BCM27_RS24580 [WP_081487004_1]

86. Citrate transport in via Co complex
   Citrate [extracellular space] + Co2+ [extracellular space] + H+ [extracellular space] => Citrate [cytosol] + Co2+ [cytosol] + H+ [cytosol]
   Genes: BCM27_RS24580 [WP_081487004_1]

87. Cobalt (Co+2) transport via diffusion (extracellular to cytoplasm)
   Co2+ [cytosol] <=> Co2+ [extracellular space]
   Genes: BCM27_RS01895 [WP_004021800_1] or BCM27_RS09780 [WP_033205442_1]

88. Citrate transport in via Zn complex
   Citrate [extracellular space] + H+ [extracellular space] + Zinc [extracellular space] => Citrate [cytosol] + H+ [cytosol] + Zinc [cytosol]
   Genes: BCM27_RS24580 [WP_081487004_1]

89. Zinc transport out via antiport
   Zinc [cytosol] + H+ [extracellular space] + Potassium [extracellular space] => H+ [cytosol] + Potassium [cytosol] + Zinc [extracellular space]
   Genes: BCM27_RS20940 [WP_033206121_1]

90. Copper transport via ABC system, EC 3.6.3.4
   ATP [cytosol] + H2O [cytosol] + Cu2+ [extracellular space] => ADP [cytosol] + Cu2+ [cytosol] + H+ [cytosol] + Phosphate [cytosol]
   Genes: BCM27_RS13540 [WP_004018635_1]

91. Copper export via ATPase, EC 3.6.3.4
   ATP [cytosol] + Cu2+ [cytosol] + H2O [cytosol] => ADP [cytosol] + H+ [cytosol] + Phosphate [cytosol] + Cu2+ [extracellular space]
   Genes: BCM27_RS13540 [WP_004018635_1] or BCM27_RS10440 [WP_004019576_1] or BCM27_RS23665 [WP_004020388_1] or BCM27_RS20300 [WP_033205057_1] or BCM27_RS24630 [WP_051987076_1]

Genes: BCM27_RS00680, BCM27_RS14820, BCM27_RS21220, BCM27_RS17470, BCM27_RS19995, BCM27_RS09335, BCM27_RS09060, BCM27_RS24630, BCM27_RS20940, BCM27_RS24580, BCM27_RS01895, BCM27_RS09780, BCM27_RS22830, BCM27_RS13540, BCM27_RS10440, BCM27_RS23665, BCM27_RS20300, BCM27_RS07580, eat, obgE, BCM27_RS20535, BCM27_RS20540, BCM27_RS17305, BCM27_RS11435, BCM27_RS11450, BCM27_RS13280, BCM27_RS10530, BCM27_RS24705, BCM27_RS07955, BCM27_RS09505, BCM27_RS09730, BCM27_RS09735, BCM27_RS09740, WP_004019762.1, BCM27_RS20975, WP_004022868.1, BCM27_RS11375, BCM27_RS14595, WP_033205873.1, WP_033203807.1, BCM27_RS18695, BCM27_RS18700, BCM27_RS18710, BCM27_RS18705, BCM27_RS08450, kdpA, kdpB, BCM27_RS21120, BCM27_RS18080, WP_004020706.1, BCM27_RS14670, BCM27_RS08340, BCM27_RS08345, ftsE, BCM27_RS09715, nhaA, BCM27_RS18820, pstB, BCM27_RS14620, BCM27_RS14625, BCM27_RS14630, BCM27_RS14635, BCM27_RS14640, BCM27_RS02465, BCM27_RS07130, BCM27_RS02015, BCM27_RS07385, WP_033203690.1, BCM27_RS07380, WP_081487037.1, BCM27_RS10420, BCM27_RS06605, BCM27_RS18415, BCM27_RS05080